One subsystem of AGORA2 Streptococcus mutans NLML8, a genome-scale metabolic model of Streptococcus mutans NLML8, version 2.01: 15 reactions and 25 genes.

- ATP + Erythritol ⇌ ADP + D-Erythritol 4-phosphate in the cytosol. ATP:erythritol 4-phosphotransferase, encoded by WP_002270890.1 or SMU88_RS00260.
- beta-D-fructofuranose 2,6-bisphosphate(4-) + H2O → D-Fructose 6-phosphate + phosphate in the cytosol. Fructose-2, 6-Bisphosphate 2-Phosphatase (EC 3.1.3.46), encoded by SMU88_RS09280.
- D-Mannitol 1-phosphate + NAD+ ⇌ D-Fructose 6-phosphate + H+ + NADH in the cytosol. mannitol-1-phosphate 5-dehydrogenase (EC 1.1.1.17), encoded by (SMU88_RS07045 or WP_002300394.1) or (SMU88_RS07045 or WP_002300394.1).
- D-Mannose 6-phosphate ⇌ D-Fructose 6-phosphate in the cytosol. Mannose-6-Phosphate Isomerase (EC 5.3.1.8), encoded by SMU88_RS09035 or WP_002270695.1.
- NAD+ + D-Sorbitol 6-phosphate ⇌ D-Fructose 6-phosphate + H+ + NADH in the cytosol. sorbitol-6-phosphate dehydrogenase (EC 1.1.1.140), encoded by (SMU88_RS01070 or I6L88_RS07475 [WP_002265311.1]) or (I6L88_RS07475 [WP_002265311.1] or SMU88_RS01070).
- ATP + L-fucose → ADP + L-Fucose 1-phosphate + H+ in the cytosol. Fucokinase (EC 2.7.1.52), encoded by SMU88_RS09175 or SMU88_RS00440 or pfkB [WP_002262019.1] or pfkB [WP_002263695.1].
- ATP + D-Mannose → ADP + H+ + D-Mannose 6-phosphate in the cytosol. Hexokinase (D-Mannose:ATP) (EC 2.7.1.1, 2.7.1.7), no gene assigned.
- H2O + mannotriose (beta-1,4) ⇌ D-Galactose + Melibiose in the cytosol. Alpha-galactosidase (EC 3.2.1.22), encoded by WP_002300910.1 or SMU88_RS02850.
- NAD+ + D-glucitol → D-Fructose + H+ + NADH in the cytosol. D-Sorbitol Dehydrogenase (D-Fructose Producing) (EC 1.1.1.14, 1.1.1.15), no gene assigned.
- ATP + D-Fructose → ADP + D-Fructose 6-phosphate + H+ in the cytosol. Hexokinase (D-Fructose:ATP) (EC 2.7.1.1, 2.7.1.4), encoded by WP_002268412.1 or SMU88_RS09030.
- ATP + D-Fructose → ADP + D-Fructose 1-phosphate + H+ in the cytosol. Ketohexokinase (EC 2.7.1.3), encoded by SMU88_RS07295.
- D-Fructose 1-phosphate ⇌ Dihydroxyacetone phosphate + D-Glyceraldehyde in the cytosol. D-Fructose 1-Phosphate D-Glyceraldehyde-3-Phosphate-Lyase (EC 4.1.2.13), encoded by SMU88_RS06945 or SMU88_RS08215.
- ATP + D-Glyceraldehyde → ADP + Glyceraldehyde 3-phosphate + H+ in the cytosol. Triokinase (EC 2.7.1.28), encoded by WP_002300463.1 or SMU88_RS06670.
- D-glucose ⇌ D-Fructose in the cytosol. xylose isomerase (EC 5.3.1.5), encoded by SMU88_RS01075 or WP_002301129.1.
- H2O + NAD+ + Salicylaldehyde ⇌ 2 H+ + NADH + Salicylic acid, o-Hydroxybenzoic acid in the cytosol. salicylaldehyde:NAD+ oxidoreductase, encoded by WP_002300229.1 or SMU88_RS08875.

Genes: WP_002270890.1, SMU88_RS00260, SMU88_RS06945, SMU88_RS08215, SMU88_RS09280, SMU88_RS09175, SMU88_RS00440, pfkB, WP_002268412.1, SMU88_RS09030, SMU88_RS07295, SMU88_RS07045, WP_002300394.1, SMU88_RS09035, WP_002270695.1, WP_002300910.1, SMU88_RS02850, SMU88_RS01070, I6L88_RS07475, WP_002300229.1, SMU88_RS08875, WP_002300463.1, SMU88_RS06670, SMU88_RS01075, WP_002301129.1

Subsystem: Fructose and mannose metabolism